2015_03_23_model (marichards/methanococcus): Nicotinate and nicotinamide metabolism
Organism: an organism or community that the file does not name
7 reactions and 5 genes.
The model file names no subsystems; reactions are grouped by the subsystem or pathway that their identifiers have in BiGG, VMH, KEGG or MetaCyc, so a group may be only a fragment of its pathway.

reaction | equation | compartment | EC | gene rule | PMID
quinolinate synthase | Iminoaspartate + Glycerone-phosphate -> H + 2 H2O + Phosphate + Quinolinate | cytosol | 2.5.1.72 | mmp1242 | -
Nicotinate-nucleotide:pyrophosphate phosphoribosyltransferase | 2 H + Quinolinate + PRPP -> CO2 + PPi + Nicotinate_ribonucleotide | cytosol | 2.4.2.19 | mmp0877 | -
ATP:nicotinamide-nucleotide adenylyltransferase | ATP + Nicotinate_ribonucleotide -> PPi + Deamido-NAD | cytosol | 2.7.7.1, 2.7.7.18 | - | -
Deamino-NAD+:ammonia ligase (AMP-forming) | ATP + NH3 + Deamido-NAD -> NAD + PPi + AMP | cytosol | 6.3.1.5 | mmp1349 | -
ATP:nicotinamide-nucleotide adenylyltransferase | ATP + Nicotinamide_ribonucleotide <-> NAD + PPi | cytosol | 2.7.7.1, 2.7.7.18 | mmp1578 | -
ATP:NAD+ 2'-phosphotransferase | NAD + ATP <-> NADP + ADP | cytosol | 2.7.1.23 | mmp1489 | -
Nicotinate D-ribonucleotide:pyrophosphate phosphoribosyltransferase | H + Niacin + PRPP -> PPi + Nicotinate_ribonucleotide | cytosol | 2.4.2.11 | - | -

Genes: mmp1242, mmp1349, mmp1578, mmp0877, mmp1489